# Biosynthesis of unsaturated fatty acids - Vibrio cholerae O1 MJ-1236
KEGG pathway vcj01040
Organism: Vibrio cholerae O1 MJ-1236 (Prokaryotes > Bacteria > other Gammaproteobacteria > Vibrio)
Projected from a reference pathway through KEGG orthologs, so not all of it need apply to this organism.
Class: Metabolism > Lipid metabolism

Reactions
Palmitoyl-CoA => Hexadecanoic acid. Palmitoyl-CoA + H2O <=> CoA + Hexadecanoic acid (R01274, EC 3.1.2.2, 3.1.2.20, 3.1.2.-). Catalysed by acyl-CoA thioesterase I: VCD_000539; acyl-CoA thioesterase II: VCD_003279; acyl-CoA thioesterase: VCD_002677.
